One subsystem of Lactobacillus crispatus JV-V01 (Tjmoutinho/Lactobacillus), a genome-scale metabolic model of Lactobacillus crispatus: 3 reactions and 3 genes.
The model file names no subsystems; reactions are grouped by the subsystem or pathway that their identifiers have in BiGG, VMH, KEGG or MetaCyc, so a group may be only a fragment of its pathway.

- L-Glutamate <=> D-Glutamate in the cytosol. glutamate racemase (EC 5.1.1.3), encoded by 491076_._4_._peg_._1606 or 491076_._4_._peg_._664.
- ATP + D-Glutamate + UDP-N-acetylmuramoyl-L-alanine => ADP + Phosphate + H+ + UDP-N-acetylmuramoyl-L-alanyl-D-glutamate in the cytosol. UDP-N-acetylmuramoyl-L-alanine:D-glutamate ligase(ADP-forming) (EC 6.3.2.9), encoded by 491076_._4_._peg_._620.
- ATP + L-Alanine + UDP-MurNAc => ADP + Phosphate + H+ + UDP-N-acetylmuramoyl-L-alanine in the cytosol. UDP-N-acetylmuramate:L-alanine ligase (ADP-forming) (EC 6.3.2.8), no gene assigned.

Subsystem: D-Glutamine and D-glutamate metabolism